Gut microbiome atlas model msp_0139: Phenylalanine, tyrosine and tryptophan biosynthesis
Organism: Coprobacter fastidiosus (metagenomic species pangenome msp_0139)
18 reactions.
The model file names no subsystems; reactions are grouped by the subsystem or pathway that their identifiers have in BiGG, VMH, KEGG or MetaCyc, so a group may be only a fragment of its pathway.

- L-Serine + indol → H2O + L-Tryptophan in the cytosol. L-Serine hydro-lyase (adding indoleglycerol-phosphate) (EC 4.2.1.20), no gene assigned.
- H+ + Pretyrosine → H2O + CO2 + L-Phenylalanine in the cytosol. L-Arogenate hydro-lyase (decarboxylating) (EC 4.2.1.51, 4.2.1.91), no gene assigned.
- H2O + Phosphoenolpyruvate + D-Erythrose4-phosphate → Phosphate + H+ + DAHP in the cytosol. Phosphoenolpyruvate:D-erythrose-4-phosphate (EC 2.5.1.54, 4.1.2.15), no gene assigned.
- DAHP → Phosphate + H+ + 5-Dehydroquinate in the cytosol. 2-Dehydro-3-deoxy-D-arabino-heptonate 7-phosphate phosphate-lyase (EC 4.2.3.4, 4.6.1.3), no gene assigned.
- 5-Dehydroquinate → H2O + 3-Dehydroshikimate in the cytosol. 3-Dehydroquinate hydro-lyase (EC 4.2.1.10), no gene assigned.
- NADP + Shikimate ⇌ NADPH + H+ + 3-Dehydroshikimate in the cytosol. Shikimate:NADP+ 5-oxidoreductase (EC 1.1.1.25, 1.1.1.282), no gene assigned.
- Glyceraldehyde3-phosphate + indol → Indoleglycerol phosphate in the cytosol. (1S,2R)-1-C-(indol-3-yl)glycerol 3-phosphate (EC 4.1.2.8, 4.2.1.20), no gene assigned.
- ATP + Shikimate → ADP + 3-phosphoshikimate in the cytosol. ATP:shikimate 3-phosphotransferase (EC 2.7.1.71), no gene assigned.
- Phosphoenolpyruvate + 3-phosphoshikimate ⇌ Phosphate + H+ + 5-O--1-Carboxyvinyl-3-phosphoshikimate in the cytosol. Phosphoenolpyruvate:3-phosphoshikimate (EC 2.5.1.19), no gene assigned.
- 5-O--1-Carboxyvinyl-3-phosphoshikimate → Phosphate + H+ + Chorismate in the cytosol. 5-O-(1-Carboxyvinyl)-3-phosphoshikimate phosphate-lyase (EC 4.2.3.5), no gene assigned.
- NH3 + Chorismate → H2O + Pyruvate + H+ + Anthranilate in the cytosol. Chorismate pyruvate-lyase (amino-accepting) (EC 4.1.3.27), no gene assigned.
- Anthranilate + PRPP → PPi + N-5-phosphoribosyl-anthranilate in the cytosol. N-(5-Phospho-D-ribosyl)anthranilate:pyrophosphate (EC 2.4.2.18), no gene assigned.
- N-5-phosphoribosyl-anthranilate ⇌ 1-(2-carboxyphenylamino)-1-deoxyribulose 5-phosphate in the cytosol. N-(5-Phospho-beta-D-ribosyl)anthranilate ketol-isomerase (EC 5.3.1.24), no gene assigned.
- H+ + 1-(2-carboxyphenylamino)-1-deoxyribulose 5-phosphate → H2O + CO2 + Indoleglycerol phosphate in the cytosol. 1-(2-Carboxyphenylamino)-1-deoxy-D-ribulose-5-phosphate (EC 4.1.1.48), no gene assigned.
- L-Glutamine + Chorismate → Pyruvate + L-Glutamate + H+ + Anthranilate in the cytosol. Chorismate pyruvate-lyase (amino-accepting) (EC 4.1.3.27), no gene assigned.
- Chorismate → Prephenate in the cytosol. Chorismate pyruvatemutase (EC 5.4.99.5), no gene assigned.
- H+ + Prephenate → H2O + CO2 + Phenylpyruvate in the cytosol. Prephenate hydro-lyase (decarboxylating) (EC 4.2.1.51, 4.2.1.91), no gene assigned.
- NAD + Prephenate → NADH + CO2 + p-hydroxyphenylpyruvate in the cytosol. Prephenate:NAD+ oxidoreductase(decarboxylating) (EC 1.3.1.12, 1.3.1.43, 1.3.1.52), no gene assigned.